One subsystem of acIB-AMD-7_SEED_model (joshamilton/Hamilton_acI_2017), a genome-scale metabolic model of an organism or community that the file does not name: 6 reactions and 8 genes.
The model file names no subsystems; reactions are grouped by the subsystem or pathway that their identifiers have in BiGG, VMH, KEGG or MetaCyc, so a group may be only a fragment of its pathway.

- ATP + PAN ⇌ 4-phosphopantothenate + ADP in the cytosol_0. ATP:pantothenate 4'-phosphotransferase (EC 2.7.1.33), encoded by (acIB-AMD-7_CDS_1494 or acIB-AMD-7_CDS_1353) or acIB-AMD-7_CDS_1870.
- L-Cysteine + 4-phosphopantothenate + CTP → PPi + (R)-4'-Phosphopantothenoyl-L-cysteine + CMP in the cytosol_0. phosphopantothenate-cysteine ligase (EC 6.3.2.5), encoded by acIB-AMD-7_CDS_1378.
- H+ + (R)-4'-Phosphopantothenoyl-L-cysteine → CO2 + Phosphopantetheine in the cytosol_0. N-[(R)-4'-Phosphopantothenoyl]-L-cysteine carboxy-lyase (EC 4.1.1.36), encoded by acIB-AMD-7_CDS_1378 and acIB-AMD-7_CDS_1378.
- ATP + Phosphopantetheine ⇌ Dephospho-CoA + PPi in the cytosol_0. ATP:pantetheine-4'-phosphate adenylyltransferase (EC 2.7.7.3), encoded by acIB-AMD-7_CDS_1205 or acIB-AMD-7_CDS_1727.
- Dephospho-CoA + ATP → CoA + ADP in the cytosol_0. ATP:dephospho-CoA 3'-phosphotransferase (EC 2.7.1.24), encoded by acIB-AMD-7_CDS_1965 or acIB-AMD-7_CDS_1323.
- ATP + L-Cysteine + 4-phosphopantothenate → AMP + PPi + (R)-4'-Phosphopantothenoyl-L-cysteine in the cytosol_0. 4 Phosphopantothenate L cysteine ligase (EC 6.3.2.5), encoded by acIB-AMD-7_CDS_1378.

Subsystem: Pantothenate and CoA biosynthesis